A KEGG organism pathway
Organism: Streptomyces sp. CMC78 (Prokaryotes > Bacteria > Actinomycetota > Streptomyces)
Genes are placed on KEGG's reference pathway by orthology. The organism may not use every step.
Only part of this genome's gene assignments is listed here.

## Reaction sequence 1 (genes listed for only part of it)
1) L-Aspartate => 4-Phospho-L-aspartate. Reaction R00480.
2) 4-Phospho-L-aspartate => L-Aspartate 4-semialdehyde. Reaction R02291.
3) L-Aspartate 4-semialdehyde => (2S,4S)-4-Hydroxy-2,3,4,5-tetrahydrodipicolinate. L-Aspartate 4-semialdehyde + Pyruvate <=> (2S,4S)-4-Hydroxy-2,3,4,5-tetrahydrodipicolinate + H2O (R10147, EC 4.3.3.7). Catalysed by 4-hydroxy-tetrahydrodipicolinate synthase: dapA_2 (SCMC78_58750), SCMC78_68470.
4) (2S,4S)-4-Hydroxy-2,3,4,5-tetrahydrodipicolinate => 2,3,4,5-Tetrahydrodipicolinate. 2,3,4,5-Tetrahydrodipicolinate + NAD+ + H2O <=> (2S,4S)-4-Hydroxy-2,3,4,5-tetrahydrodipicolinate + NADH + H+ (R04198, EC 1.17.1.8). Catalysed by 4-hydroxy-tetrahydrodipicolinate reductase: dapB (SCMC78_15700). Alternatively: 2,3,4,5-Tetrahydrodipicolinate + NADP+ + H2O <=> (2S,4S)-4-Hydroxy-2,3,4,5-tetrahydrodipicolinate + NADPH + H+ (R04199, EC 1.17.1.8). Catalysed by 4-hydroxy-tetrahydrodipicolinate reductase: dapB.
5) 2,3,4,5-Tetrahydrodipicolinate => N-Succinyl-2-L-amino-6-oxoheptanedioate. Succinyl-CoA + 2,3,4,5-Tetrahydrodipicolinate + H2O <=> CoA + N-Succinyl-2-L-amino-6-oxoheptanedioate (R04365, EC 2.3.1.117). Catalysed by 2,3,4,5-tetrahydropyridine-2,6-dicarboxylate N-succinyltransferase: dapD (SCMC78_58740).
6) N-Succinyl-2-L-amino-6-oxoheptanedioate <=> N-Succinyl-LL-2,6-diaminoheptanedioate. N-Succinyl-LL-2,6-diaminoheptanedioate + 2-Oxoglutarate <=> N-Succinyl-2-L-amino-6-oxoheptanedioate + L-Glutamate (R04475, EC 2.6.1.17). Catalysed by N-succinyldiaminopimelate aminotransferase: SCMC78_33100.
7) N-Succinyl-LL-2,6-diaminoheptanedioate => LL-2,6-Diaminoheptanedioate. N-Succinyl-LL-2,6-diaminoheptanedioate + H2O <=> Succinate + LL-2,6-Diaminoheptanedioate (R02734, EC 3.5.1.18). Catalysed by succinyl-diaminopimelate desuccinylase: dapE (SCMC78_22090).
8) LL-2,6-Diaminoheptanedioate <=> meso-2,6-Diaminoheptanedioate (R02735, EC 5.1.1.7). Catalysed by diaminopimelate epimerase: dapF (SCMC78_15210).
9) meso-2,6-Diaminoheptanedioate => L-Lysine. meso-2,6-Diaminoheptanedioate <=> L-Lysine + CO2 (R00451, EC 4.1.1.20). Catalysed by diaminopimelate decarboxylase: lysA (SCMC78_19940), SCMC78_46340.

## Further reactions
- UDP-N-acetylmuramoyl-L-alanyl-gamma-D-glutamyl-meso-2,6-diaminopimelate => UDP-N-acetylmuramoyl-L-alanyl-D-glutamyl-6-carboxy-L-lysyl-D-alanyl-D-alanine. ATP + UDP-N-acetylmuramoyl-L-alanyl-gamma-D-glutamyl-meso-2,6-diaminopimelate + D-Alanyl-D-alanine <=> ADP + Orthophosphate + UDP-N-acetylmuramoyl-L-alanyl-D-glutamyl-6-carboxy-L-lysyl-D-alanyl-D-alanine (R04617, EC 6.3.2.10). Catalysed by UDP-N-acetylmuramoyl-tripeptide--D-alanyl-D-alanine ligase: SCMC78_56740.

Name of this pathway: Lysine biosynthesis - Streptomyces sp. CMC78
KEGG pathway stcm00300
Class: Metabolism > Amino acid metabolism

## Modules complete in this genome
- Lysine biosynthesis, succinyl-DAP pathway, aspartate => lysine (M00016)
